One subsystem of 260223_iJN1463_updated_6 (AzizBenA/iJN1463_plastic_producer), a genome-scale metabolic model of Pseudomonas putida KT2440: 4 reactions and 6 genes.
The model file names no subsystems; reactions are grouped by the subsystem or pathway that their identifiers have in BiGG, VMH, KEGG or MetaCyc, so a group may be only a fragment of its pathway.

1. Ectoine hydrolase
   L Ectoine + H2O => N alpha AcetylL 2 4 diaminobutyrate  (cytosol)
   Genes: PP_4432

2. N acetyl diamonbutyric acid acylase
   N alpha AcetylL 2 4 diaminobutyrate + H2O => L-2,4-Diaminobutanoate + Acetate + H+  (cytosol)
   Genes: PP_4423

3. DABA aminotransferase
   L-2,4-Diaminobutanoate + 2-Oxoglutarate + H+ <=> L-Aspartate 4-semialdehyde + L-Glutamate  (cytosol)
   Genes: PP_2800 or pvdH [PP_4223] or PP_4421

4. L aspartate semialdehyde dehydrogenase  NADP
   L-Aspartate 4-semialdehyde + H2O + NADP+ => L-Aspartate + 2 H+ + NADPH  (cytosol)
   Genes: gabD-II [PP_4422]

Subsystem: Alternate Carbon and Nitrogen source, Ectoine Metabolism